Arginine and Proline Metabolism in Klebsiella pneumoniae subsp. pneumoniae MGH 78578
Subsystem of OptFlux repository model iYL1228, a genome-scale metabolic model of Klebsiella pneumoniae subsp. pneumoniae MGH 78578. It holds 36 reactions and 43 genes.

1. acetylornithine deacetylase (ACODA), EC 3.5.1.14, 3.5.1.16
   N2-Acetyl-L-ornithine + H2O => Acetate + Ornithine  (cytoplasm)
   Genes: KPN_04246 or KPN_01464

2. ornithine carbamoyltransferase (OCBT), EC 2.1.3.3
   Carbamoyl phosphate + Ornithine <=> L-Citrulline + H+ + Phosphate  (cytoplasm)
   Genes: KPN_04659

3. argininosuccinate synthase (ARGSS), EC 6.3.4.5
   L-Aspartate + ATP + L-Citrulline => AMP + N(omega)-(L-Arginino)succinate + H+ + Diphosphate  (cytoplasm)
   Genes: KPN_03580 or KPN_04249

4. argininosuccinate lyase (ARGSL), EC 4.3.2.1
   N(omega)-(L-Arginino)succinate <=> L-Arginine + Fumarate  (cytoplasm)
   Genes: KPN_03580 or KPN_04249

5. Arginine succinyltransferase (AST), EC 2.3.1.109
   L-Arginine + Succinyl-CoA => CoA + H+ + N2-Succinyl-L-arginine  (cytoplasm)
   Genes: KPN_01222 or KPN_01494

6. Succinylarginine dihydrolase (SADH), EC 3.5.3.23
   2 H+ + 2 H2O + N2-Succinyl-L-arginine => CO2 + 2 Ammonium + N2-Succinyl-L-ornithine  (cytoplasm)
   Genes: KPN_01496 or KPN_01224

7. Succinylornithine transaminase (SOTA), EC 2.6.1.81
   2-Oxoglutarate + N2-Succinyl-L-ornithine => L-Glutamate + N2-Succinyl-L-glutamate 5-semialdehyde  (cytoplasm)
   Genes: KPN_03745 or KPN_01493 or KPN_01221

8. N-acetylglutamate synthase (ACGS), EC 2.3.1.1
   Acetyl-CoA + L-Glutamate => N-Acetyl-L-glutamate + CoA + H+  (cytoplasm)
   Genes: KPN_03226

9. acetylglutamate kinase (ACGK), EC 2.7.2.8
   N-Acetyl-L-glutamate + ATP => N-Acetyl-L-glutamyl 5-phosphate + ADP  (cytoplasm)
   Genes: KPN_04248

10. N-acetyl-g-glutamyl-phosphate reductase (AGPR), EC 1.2.1.38
   N-Acetyl-L-glutamate 5-semialdehyde + NADP+ + Phosphate <=> N-Acetyl-L-glutamyl 5-phosphate + H+ + NADPH  (cytoplasm)
   Genes: KPN_04247

11. acetylornithine transaminase (ACOTA), EC 2.6.1.11
   N2-Acetyl-L-ornithine + 2-Oxoglutarate <=> N-Acetyl-L-glutamate 5-semialdehyde + L-Glutamate  (cytoplasm)
   Genes: KPN_03745 or KPN_01493 or KPN_01221

12. N-acetylornithine deacetylase (NACODA)
   N-Acetyl-L-glutamate 5-semialdehyde + H2O => Acetate + L-Glutamate 5-semialdehyde  (cytoplasm)
   Genes: KPN_04246 or KPN_01464

13. L-glutamate 5-semialdehyde dehydratase (spontaneous) (G5SADs)
   L-Glutamate 5-semialdehyde => 1-Pyrroline-5-carboxylate + H+ + H2O  (cytoplasm)
   Genes: KPN_SPONT

14. 1-pyrroline-5-carboxylate dehydrogenase (P5CD), EC 1.2.1.88, 1.5.1.12
   1-Pyrroline-5-carboxylate + 2 H2O + NAD+ => L-Glutamate + H+ + NADH  (cytoplasm)
   Genes: KPN_01041

15. glutamate 5-kinase (GLU5K), EC 2.7.2.11
   ATP + L-Glutamate => ADP + L-Glutamate 5-phosphate  (cytoplasm)
   Genes: KPN_00281

16. glutamate-5-semialdehyde dehydrogenase (G5SD), EC 1.2.1.41
   L-Glutamate 5-phosphate + H+ + NADPH => L-Glutamate 5-semialdehyde + NADP+ + Phosphate  (cytoplasm)
   Genes: KPN_00280

17. pyrroline-5-carboxylate reductase (P5CR), EC 1.5.1.2
   1-Pyrroline-5-carboxylate + 2 H+ + NADPH => NADP+ + L-Proline  (cytoplasm)
   Genes: KPN_00329

18. Proline dehydrogenase (PROD2), EC 1.5.-.-, 1.5.99.8
   FAD + L-Proline => 1-Pyrroline-5-carboxylate + FADH2 + H+  (cytoplasm)
   Genes: KPN_01041

19. Succinylglutamic semialdehyde dehydrogenase (SGSAD), EC 1.2.1.71
   H2O + NAD+ + N2-Succinyl-L-glutamate 5-semialdehyde => 2 H+ + NADH + N2-Succinyl-L-glutamate  (cytoplasm)
   Genes: KPN_01223

20. Succinylglutamate desuccinylase (SGDS), EC 3.5.1.96
   H2O + N2-Succinyl-L-glutamate => L-Glutamate + Succinate  (cytoplasm)
   Genes: KPN_01225 or KPN_01497

21. Ornithine Decarboxylase (ORNDC), EC 4.1.1.17
   H+ + Ornithine => CO2 + Putrescine  (cytoplasm)
   Genes: KPN_03397

22. Putrescine Transaminase (PTRCTA), EC 2.6.1.29, 2.6.1.82
   2-Oxoglutarate + Putrescine => 4-Aminobutanal + L-Glutamate  (cytoplasm)
   Genes: KPN_03501

23. Aminobutyraldehyde dehydrogenase (ABUTD), EC 1.2.1.-, 1.2.1.19, 1.2.1.3
   4-Aminobutanal + H2O + NAD+ => 4-Aminobutanoate + 2 H+ + NADH  (cytoplasm)
   Genes: KPN_01924

24. 4-aminobutyrate transaminase (ABTA), EC 2.6.1.19
   4-Aminobutanoate + 2-Oxoglutarate => L-Glutamate + Succinic semialdehyde  (cytoplasm)
   Genes: KPN_00255 or KPN_03825

25. succinate-semialdehyde dehydrogenase (NADP) (SSALy), EC 1.2.1.16, 1.2.1.79
   H2O + NADP+ + Succinic semialdehyde => 2 H+ + NADPH + Succinate  (cytoplasm)
   Genes: KPN_00256 or KPN_04772

26. spermidine synthase (SPMS), EC 2.5.1.16
   S-Adenosylmethioninamine + Putrescine => 5-Methylthioadenosine + H+ + Spermidine  (cytoplasm)
   Genes: KPN_00127

27. methylthioadenosine nucleosidase (MTAN), EC 3.2.2.16, 3.2.2.9
   5-Methylthioadenosine + H2O => 5-Methylthio-D-ribose + Adenine  (cytoplasm)
   Genes: KPN_00174

28. Glutathionylspermidine synthetase (GSPMDS), EC 6.3.1.8, 6.3.1.9
   ATP + Reduced glutathione + Spermidine => ADP + Glutathionylspermidine + H+ + Phosphate  (cytoplasm)
   Genes: KPN_03416

29. Glutathionylspermidine amidase (GSPMDA), EC 3.5.1.-, 3.5.1.78
   Glutathionylspermidine + H2O => Reduced glutathione + Spermidine  (cytoplasm)
   Genes: KPN_03416

30. Spermidine acetyltransferase (SPMDAT1), EC 2.3.1.57
   Acetyl-CoA + Spermidine => N1-Acetylspermidine + CoA + H+  (cytoplasm)
   Genes: KPN_01583

31. Spermidine acetyltransferase (N8) (SPMDAT2), EC 2.3.1.57, 2.6.1.29
   Acetyl-CoA + Spermidine => CoA + H+ + N8-Acetylspermidine  (cytoplasm)
   Genes: KPN_01583

32. adenosylmethionine decarboxylase (ADMDC), EC 4.1.1.50
   S-Adenosyl-L-methionine + H+ => S-Adenosylmethioninamine + CO2  (cytoplasm)
   Genes: KPN_00126

33. agmatinase (AGMT), EC 3.5.3.11
   Agmatine + H2O => Putrescine + Urea  (cytoplasm)
   Genes: KPN_03373

34. aminopeptidase (pro-gly) (AMPTASEPG)
   H2O + L-Prolinylglycine => Glycine + L-Proline  (cytoplasm)
   Genes: KPN_00968 or KPN_02855 or KPN_00249 or KPN_04665

35. arginine decarboxylase (ARGDCpp), EC 4.1.1.19
   L-Arginine + H+ => Agmatine + CO2  (periplasm)
   Genes: KPN_03374

36. carbamoyl-phosphate synthase (glutamine-hydrolysing) (CBPS), EC 6.3.5.5
   2 ATP + L-Glutamine + H2O + Bicarbonate => 2 ADP + Carbamoyl phosphate + L-Glutamate + 2 H+ + Phosphate  (cytoplasm)
   Genes: KPN_00040 or KPN_00041

Genes: KPN_00255, KPN_03825, KPN_01924, KPN_04248, KPN_03226, KPN_04246, KPN_01464, KPN_03745, KPN_01493, KPN_01221, KPN_00126, KPN_03373, KPN_04247, KPN_00968, KPN_02855, KPN_00249, KPN_04665, KPN_03374, KPN_03580, KPN_04249, KPN_01222, KPN_01494, KPN_00040, KPN_00041, KPN_SPONT, KPN_00280, KPN_00281, KPN_03416, KPN_00174, KPN_04659, KPN_03397, KPN_01041, KPN_00329, KPN_03501, KPN_01496, KPN_01224, KPN_01225, KPN_01497, KPN_01223, KPN_01583, KPN_00127, KPN_00256, KPN_04772